# Phospholipase A2, membrane associated (gene PLA2G2A, UniProt P14555, HMDBP00072, locus 1p35); also called GIIC sPLA2, Group IIA phospholipase A2, NPS-PLA2, Non-pancreatic secretory phospholipase A2, Phosphatidylcholine 2-acylhydrolase 2A (part 5 of 10)

Organism: Homo sapiens

## Associated metabolites
PC(20:3(6,8,11)-OH(5)/18:1(9Z)); PC(20:3(6,8,11)-OH(5)/18:2(9Z,12Z)); PC(20:3(6,8,11)-OH(5)/18:3(6Z,9Z,12Z)); PC(20:3(6,8,11)-OH(5)/18:3(9Z,12Z,15Z)); PC(20:3(6,8,11)-OH(5)/18:4(6Z,9Z,12Z,15Z)); PC(20:3(6,8,11)-OH(5)/20:0); PC(20:3(6,8,11)-OH(5)/20:1(11Z)); PC(20:3(6,8,11)-OH(5)/20:2(11Z,14Z)); PC(20:3(6,8,11)-OH(5)/20:3(5Z,8Z,11Z)); PC(20:3(6,8,11)-OH(5)/20:3(8Z,11Z,14Z)); PC(20:3(6,8,11)-OH(5)/20:4(5Z,8Z,11Z,14Z)); PC(20:3(6,8,11)-OH(5)/20:4(8Z,11Z,14Z,17Z)); PC(20:3(6,8,11)-OH(5)/20:5(5Z,8Z,11Z,14Z,17Z)); PC(20:3(6,8,11)-OH(5)/22:0); PC(20:3(6,8,11)-OH(5)/22:1(13Z)); PC(20:3(6,8,11)-OH(5)/22:2(13Z,16Z)); PC(20:3(6,8,11)-OH(5)/22:3(10Z,13Z,16Z)); PC(20:3(6,8,11)-OH(5)/22:4(7Z,10Z,13Z,16Z)); PC(20:3(6,8,11)-OH(5)/22:5(4Z,7Z,10Z,13Z,16Z)); PC(20:3(6,8,11)-OH(5)/22:5(7Z,10Z,13Z,16Z,19Z)); PC(20:3(6,8,11)-OH(5)/22:6(4Z,7Z,10Z,13Z,16Z,19Z)); PC(20:3(6,8,11)-OH(5)/24:0); PC(20:3(6,8,11)-OH(5)/24:1(15Z)); PC(20:3(6,8,11)-OH(5)/2:0); PC(20:3(6,8,11)-OH(5)/DiMe(11,3)); PC(20:3(6,8,11)-OH(5)/DiMe(11,5)); PC(20:3(6,8,11)-OH(5)/DiMe(13,5)); PC(20:3(6,8,11)-OH(5)/DiMe(9,3)); PC(20:3(6,8,11)-OH(5)/DiMe(9,5)); PC(20:3(6,8,11)-OH(5)/P-16:0); PC(20:3(6,8,11)-OH(5)/P-18:0); PC(20:3(6,8,11)-OH(5)/P-18:1(11Z)); PC(20:3(6,8,11)-OH(5)/P-18:1(9Z)); PC(20:3(8Z,11Z,14Z)-2OH(5,6)/14:0); PC(20:3(8Z,11Z,14Z)-2OH(5,6)/14:1(9Z)); PC(20:3(8Z,11Z,14Z)-2OH(5,6)/15:0); PC(20:3(8Z,11Z,14Z)-2OH(5,6)/16:0); PC(20:3(8Z,11Z,14Z)-2OH(5,6)/16:1(9Z)); PC(20:3(8Z,11Z,14Z)-2OH(5,6)/17:0); PC(20:3(8Z,11Z,14Z)-2OH(5,6)/18:0); PC(20:3(8Z,11Z,14Z)-2OH(5,6)/18:1(11Z)); PC(20:3(8Z,11Z,14Z)-2OH(5,6)/18:1(9Z)); PC(20:3(8Z,11Z,14Z)-2OH(5,6)/18:2(9Z,12Z)); PC(20:3(8Z,11Z,14Z)-2OH(5,6)/18:3(6Z,9Z,12Z)); PC(20:3(8Z,11Z,14Z)-2OH(5,6)/18:3(9Z,12Z,15Z)); PC(20:3(8Z,11Z,14Z)-2OH(5,6)/18:4(6Z,9Z,12Z,15Z)); PC(20:3(8Z,11Z,14Z)-2OH(5,6)/20:0); PC(20:3(8Z,11Z,14Z)-2OH(5,6)/20:1(11Z)); PC(20:3(8Z,11Z,14Z)-2OH(5,6)/20:2(11Z,14Z)); PC(20:3(8Z,11Z,14Z)-2OH(5,6)/20:3(5Z,8Z,11Z)); PC(20:3(8Z,11Z,14Z)-2OH(5,6)/20:3(8Z,11Z,14Z)); PC(20:3(8Z,11Z,14Z)-2OH(5,6)/20:4(5Z,8Z,11Z,14Z)); PC(20:3(8Z,11Z,14Z)-2OH(5,6)/20:4(8Z,11Z,14Z,17Z)); PC(20:3(8Z,11Z,14Z)-2OH(5,6)/20:5(5Z,8Z,11Z,14Z,17Z)); PC(20:3(8Z,11Z,14Z)-2OH(5,6)/22:0); PC(20:3(8Z,11Z,14Z)-2OH(5,6)/22:1(13Z)); PC(20:3(8Z,11Z,14Z)-2OH(5,6)/22:2(13Z,16Z)); PC(20:3(8Z,11Z,14Z)-2OH(5,6)/22:3(10Z,13Z,16Z)); PC(20:3(8Z,11Z,14Z)-2OH(5,6)/22:4(7Z,10Z,13Z,16Z)); PC(20:3(8Z,11Z,14Z)-2OH(5,6)/22:5(4Z,7Z,10Z,13Z,16Z)); PC(20:3(8Z,11Z,14Z)-2OH(5,6)/22:5(7Z,10Z,13Z,16Z,19Z)); PC(20:3(8Z,11Z,14Z)-2OH(5,6)/22:6(4Z,7Z,10Z,13Z,16Z,19Z)); PC(20:3(8Z,11Z,14Z)-2OH(5,6)/24:0); PC(20:3(8Z,11Z,14Z)-2OH(5,6)/24:1(15Z)); PC(20:3(8Z,11Z,14Z)-2OH(5,6)/2:0); PC(20:3(8Z,11Z,14Z)-2OH(5,6)/DiMe(11,3)); PC(20:3(8Z,11Z,14Z)-2OH(5,6)/DiMe(11,5)); PC(20:3(8Z,11Z,14Z)-2OH(5,6)/DiMe(13,5)); PC(20:3(8Z,11Z,14Z)-2OH(5,6)/DiMe(9,3)); PC(20:3(8Z,11Z,14Z)-2OH(5,6)/DiMe(9,5)); PC(20:3(8Z,11Z,14Z)-2OH(5,6)/P-16:0); PC(20:3(8Z,11Z,14Z)-2OH(5,6)/P-18:0); PC(20:3(8Z,11Z,14Z)-2OH(5,6)/P-18:1(11Z)); PC(20:3(8Z,11Z,14Z)-2OH(5,6)/P-18:1(9Z)); PC(20:3(8Z,11Z,14Z)-O(5,6)/14:0); PC(20:3(8Z,11Z,14Z)-O(5,6)/14:1(9Z)); PC(20:3(8Z,11Z,14Z)-O(5,6)/15:0); PC(20:3(8Z,11Z,14Z)-O(5,6)/16:0); PC(20:3(8Z,11Z,14Z)-O(5,6)/16:1(9Z)); PC(20:3(8Z,11Z,14Z)-O(5,6)/17:0); PC(20:3(8Z,11Z,14Z)-O(5,6)/18:0); PC(20:3(8Z,11Z,14Z)-O(5,6)/18:1(11Z)); PC(20:3(8Z,11Z,14Z)-O(5,6)/18:1(9Z)); PC(20:3(8Z,11Z,14Z)-O(5,6)/18:2(9Z,12Z)); PC(20:3(8Z,11Z,14Z)-O(5,6)/18:3(6Z,9Z,12Z)); PC(20:3(8Z,11Z,14Z)-O(5,6)/18:3(9Z,12Z,15Z)); PC(20:3(8Z,11Z,14Z)-O(5,6)/18:4(6Z,9Z,12Z,15Z)); PC(20:3(8Z,11Z,14Z)-O(5,6)/20:0); PC(20:3(8Z,11Z,14Z)-O(5,6)/20:1(11Z)); PC(20:3(8Z,11Z,14Z)-O(5,6)/20:2(11Z,14Z)); PC(20:3(8Z,11Z,14Z)-O(5,6)/20:3(5Z,8Z,11Z)); PC(20:3(8Z,11Z,14Z)-O(5,6)/20:3(8Z,11Z,14Z)); PC(20:3(8Z,11Z,14Z)-O(5,6)/20:4(5Z,8Z,11Z,14Z)); PC(20:3(8Z,11Z,14Z)-O(5,6)/20:4(8Z,11Z,14Z,17Z)); PC(20:3(8Z,11Z,14Z)-O(5,6)/20:5(5Z,8Z,11Z,14Z,17Z)); PC(20:3(8Z,11Z,14Z)-O(5,6)/22:0); PC(20:3(8Z,11Z,14Z)-O(5,6)/22:1(13Z)); PC(20:3(8Z,11Z,14Z)-O(5,6)/22:2(13Z,16Z)); PC(20:3(8Z,11Z,14Z)-O(5,6)/22:3(10Z,13Z,16Z)); PC(20:3(8Z,11Z,14Z)-O(5,6)/22:4(7Z,10Z,13Z,16Z)); PC(20:3(8Z,11Z,14Z)-O(5,6)/22:5(4Z,7Z,10Z,13Z,16Z)); PC(20:3(8Z,11Z,14Z)-O(5,6)/22:5(7Z,10Z,13Z,16Z,19Z)); PC(20:3(8Z,11Z,14Z)-O(5,6)/22:6(4Z,7Z,10Z,13Z,16Z,19Z)); PC(20:3(8Z,11Z,14Z)-O(5,6)/24:0); PC(20:3(8Z,11Z,14Z)-O(5,6)/24:1(15Z)); PC(20:3(8Z,11Z,14Z)-O(5,6)/2:0); PC(20:3(8Z,11Z,14Z)-O(5,6)/DiMe(11,3)); PC(20:3(8Z,11Z,14Z)-O(5,6)/DiMe(11,5)); PC(20:3(8Z,11Z,14Z)-O(5,6)/DiMe(13,5)); PC(20:3(8Z,11Z,14Z)-O(5,6)/DiMe(9,3)); PC(20:3(8Z,11Z,14Z)-O(5,6)/DiMe(9,5)); PC(20:3(8Z,11Z,14Z)-O(5,6)/P-16:0); PC(20:3(8Z,11Z,14Z)-O(5,6)/P-18:0); PC(20:3(8Z,11Z,14Z)-O(5,6)/P-18:1(11Z)); PC(20:3(8Z,11Z,14Z)-O(5,6)/P-18:1(9Z)); PC(20:3(8Z,11Z,14Z)/18:1(12Z)-2OH(9,10)); PC(20:3(8Z,11Z,14Z)/18:1(12Z)-O(9S,10R)); PC(20:3(8Z,11Z,14Z)/18:1(9Z)-O(12,13)); PC(20:3(8Z,11Z,14Z)/18:2(10E,12Z)+=O(9)); PC(20:3(8Z,11Z,14Z)/18:2(9Z,11E)+=O(13)); PC(20:3(8Z,11Z,14Z)/18:3(10,12,15)-OH(9)); PC(20:3(8Z,11Z,14Z)/18:3(9,11,15)-OH(13)); PC(20:3(8Z,11Z,14Z)/20:3(5Z,11Z,14Z)-O(8,9)); PC(20:3(8Z,11Z,14Z)/20:3(5Z,8Z,11Z)-O(14R,15S)); PC(20:3(8Z,11Z,14Z)/20:3(5Z,8Z,14Z)-O(11S,12R)); PC(20:3(8Z,11Z,14Z)/20:3(6,8,11)-OH(5)); PC(20:3(8Z,11Z,14Z)/20:3(8Z,11Z,14Z)-2OH(5,6)); PC(20:3(8Z,11Z,14Z)/20:3(8Z,11Z,14Z)-O(5,6)); PC(20:3(8Z,11Z,14Z)/20:4(5E,8Z,12Z,14Z)-OH(11R)); PC(20:3(8Z,11Z,14Z)/20:4(5Z,7E,11Z,14Z)-OH(9)); PC(20:3(8Z,11Z,14Z)/20:4(5Z,8Z,10E,14Z)-OH(12S)); PC(20:3(8Z,11Z,14Z)/20:4(5Z,8Z,11Z,13E)+=O(15)); PC(20:3(8Z,11Z,14Z)/20:4(5Z,8Z,11Z,13E)-OH(15S)); PC(20:3(8Z,11Z,14Z)/20:4(5Z,8Z,11Z,14Z)-OH(16R)); PC(20:3(8Z,11Z,14Z)/20:4(5Z,8Z,11Z,14Z)-OH(17)); PC(20:3(8Z,11Z,14Z)/20:4(5Z,8Z,11Z,14Z)-OH(18R)); PC(20:3(8Z,11Z,14Z)/20:4(5Z,8Z,11Z,14Z)-OH(19S)); PC(20:3(8Z,11Z,14Z)/20:4(5Z,8Z,11Z,14Z)-OH(20)); PC(20:3(8Z,11Z,14Z)/20:4(6E,8Z,11Z,13E)-2OH(5S,15S)); PC(20:3(8Z,11Z,14Z)/20:4(6E,8Z,11Z,14Z)+=O(5)); PC(20:3(8Z,11Z,14Z)/20:4(6E,8Z,11Z,14Z)-OH(5S)); PC(20:3(8Z,11Z,14Z)/20:4(6Z,8E,10E,14Z)-2OH(5S,12R)); PC(20:3(8Z,11Z,14Z)/20:4(7E,9E,11Z,13E)-3OH(5S,6R,15S)); PC(20:3(8Z,11Z,14Z)/20:4(8Z,11Z,14Z,17Z)-2OH(5S,6R)); PC(20:3(8Z,11Z,14Z)/20:5(5Z,8Z,10E,14Z,17Z)-OH(12)); PC(20:3(8Z,11Z,14Z)/20:5(5Z,8Z,11Z,14Z,16E)-OH(18)); PC(20:3(8Z,11Z,14Z)/20:5(5Z,8Z,11Z,14Z,16E)-OH(18R)); PC(20:3(8Z,11Z,14Z)/20:5(6E,8Z,11Z,14Z,17Z)-OH(5)); PC(20:3(8Z,11Z,14Z)/20:5(7Z,9Z,11E,13E,17Z)-3OH(5,6,15)); PC(20:3(8Z,11Z,14Z)/22:5(4Z,7Z,10Z,13Z,19Z)-O(16,17)); PC(20:3(8Z,11Z,14Z)/22:6(4Z,7Z,10Z,12E,16Z,19Z)-OH(14)); PC(20:3(8Z,11Z,14Z)/22:6(4Z,7Z,10Z,13E,15E,19Z)-OH(17)); PC(20:3(8Z,11Z,14Z)/22:6(4Z,7Z,11E,13Z,15E,19Z)-2OH(10S,17)); PC(20:3(8Z,11Z,14Z)/22:6(4Z,8Z,10Z,13Z,16Z,19Z)-OH(7)); PC(20:3(8Z,11Z,14Z)/22:6(5Z,7Z,10Z,13Z,16Z,19Z)-OH(4)); PC(20:3(8Z,11Z,14Z)/22:6(5Z,8E,10Z,13Z,15E,19Z)-2OH(7S, 17S)); PC(20:3(8Z,11Z,14Z)/5-iso PGF2VI); PC(20:3(8Z,11Z,14Z)/6 keto-PGF1alpha); PC(20:3(8Z,11Z,14Z)/LTE4); PC(20:3(8Z,11Z,14Z)/PGD1); PC(20:3(8Z,11Z,14Z)/PGD2); PC(20:3(8Z,11Z,14Z)/PGE1); PC(20:3(8Z,11Z,14Z)/PGE2); PC(20:3(8Z,11Z,14Z)/PGF1alpha); PC(20:3(8Z,11Z,14Z)/PGF2alpha); PC(20:3(8Z,11Z,14Z)/PGJ2); PC(20:3(8Z,11Z,14Z)/TXB2); PC(20:4(5E,8Z,12Z,14Z)-OH(11R)/14:0); PC(20:4(5E,8Z,12Z,14Z)-OH(11R)/14:1(9Z)); PC(20:4(5E,8Z,12Z,14Z)-OH(11R)/15:0); PC(20:4(5E,8Z,12Z,14Z)-OH(11R)/16:0); PC(20:4(5E,8Z,12Z,14Z)-OH(11R)/16:1(9Z)); PC(20:4(5E,8Z,12Z,14Z)-OH(11R)/17:0); PC(20:4(5E,8Z,12Z,14Z)-OH(11R)/18:0); PC(20:4(5E,8Z,12Z,14Z)-OH(11R)/18:1(11Z)); PC(20:4(5E,8Z,12Z,14Z)-OH(11R)/18:1(9Z)); PC(20:4(5E,8Z,12Z,14Z)-OH(11R)/18:2(9Z,12Z)); PC(20:4(5E,8Z,12Z,14Z)-OH(11R)/18:3(6Z,9Z,12Z)); PC(20:4(5E,8Z,12Z,14Z)-OH(11R)/18:3(9Z,12Z,15Z)); PC(20:4(5E,8Z,12Z,14Z)-OH(11R)/18:4(6Z,9Z,12Z,15Z)); PC(20:4(5E,8Z,12Z,14Z)-OH(11R)/20:0); PC(20:4(5E,8Z,12Z,14Z)-OH(11R)/20:1(11Z)); PC(20:4(5E,8Z,12Z,14Z)-OH(11R)/20:2(11Z,14Z)); PC(20:4(5E,8Z,12Z,14Z)-OH(11R)/20:3(5Z,8Z,11Z)); PC(20:4(5E,8Z,12Z,14Z)-OH(11R)/20:3(8Z,11Z,14Z)); PC(20:4(5E,8Z,12Z,14Z)-OH(11R)/20:4(5Z,8Z,11Z,14Z)); PC(20:4(5E,8Z,12Z,14Z)-OH(11R)/20:4(8Z,11Z,14Z,17Z)); PC(20:4(5E,8Z,12Z,14Z)-OH(11R)/20:5(5Z,8Z,11Z,14Z,17Z)); PC(20:4(5E,8Z,12Z,14Z)-OH(11R)/22:0); PC(20:4(5E,8Z,12Z,14Z)-OH(11R)/22:1(13Z)); PC(20:4(5E,8Z,12Z,14Z)-OH(11R)/22:2(13Z,16Z)); PC(20:4(5E,8Z,12Z,14Z)-OH(11R)/22:3(10Z,13Z,16Z)); PC(20:4(5E,8Z,12Z,14Z)-OH(11R)/22:4(7Z,10Z,13Z,16Z)); PC(20:4(5E,8Z,12Z,14Z)-OH(11R)/22:5(4Z,7Z,10Z,13Z,16Z)); PC(20:4(5E,8Z,12Z,14Z)-OH(11R)/22:5(7Z,10Z,13Z,16Z,19Z)); PC(20:4(5E,8Z,12Z,14Z)-OH(11R)/22:6(4Z,7Z,10Z,13Z,16Z,19Z)); PC(20:4(5E,8Z,12Z,14Z)-OH(11R)/24:0); PC(20:4(5E,8Z,12Z,14Z)-OH(11R)/24:1(15Z)); PC(20:4(5E,8Z,12Z,14Z)-OH(11R)/2:0); PC(20:4(5E,8Z,12Z,14Z)-OH(11R)/DiMe(11,3)); PC(20:4(5E,8Z,12Z,14Z)-OH(11R)/DiMe(11,5)); PC(20:4(5E,8Z,12Z,14Z)-OH(11R)/DiMe(13,5)); PC(20:4(5E,8Z,12Z,14Z)-OH(11R)/DiMe(9,3)); PC(20:4(5E,8Z,12Z,14Z)-OH(11R)/DiMe(9,5)); PC(20:4(5E,8Z,12Z,14Z)-OH(11R)/P-16:0); PC(20:4(5E,8Z,12Z,14Z)-OH(11R)/P-18:0); PC(20:4(5E,8Z,12Z,14Z)-OH(11R)/P-18:1(11Z)); PC(20:4(5E,8Z,12Z,14Z)-OH(11R)/P-18:1(9Z)); PC(20:4(5Z,7E,11Z,14Z)-OH(9)/14:0); PC(20:4(5Z,7E,11Z,14Z)-OH(9)/14:1(9Z)); PC(20:4(5Z,7E,11Z,14Z)-OH(9)/15:0); PC(20:4(5Z,7E,11Z,14Z)-OH(9)/16:0); PC(20:4(5Z,7E,11Z,14Z)-OH(9)/16:1(9Z)); PC(20:4(5Z,7E,11Z,14Z)-OH(9)/17:0); PC(20:4(5Z,7E,11Z,14Z)-OH(9)/18:0); PC(20:4(5Z,7E,11Z,14Z)-OH(9)/18:1(11Z)); PC(20:4(5Z,7E,11Z,14Z)-OH(9)/18:1(9Z)); PC(20:4(5Z,7E,11Z,14Z)-OH(9)/18:2(9Z,12Z)); PC(20:4(5Z,7E,11Z,14Z)-OH(9)/18:3(6Z,9Z,12Z)); PC(20:4(5Z,7E,11Z,14Z)-OH(9)/18:3(9Z,12Z,15Z)); PC(20:4(5Z,7E,11Z,14Z)-OH(9)/18:4(6Z,9Z,12Z,15Z)); PC(20:4(5Z,7E,11Z,14Z)-OH(9)/20:0); PC(20:4(5Z,7E,11Z,14Z)-OH(9)/20:1(11Z)); PC(20:4(5Z,7E,11Z,14Z)-OH(9)/20:2(11Z,14Z)); PC(20:4(5Z,7E,11Z,14Z)-OH(9)/20:3(5Z,8Z,11Z)); PC(20:4(5Z,7E,11Z,14Z)-OH(9)/20:3(8Z,11Z,14Z)); PC(20:4(5Z,7E,11Z,14Z)-OH(9)/20:4(5Z,8Z,11Z,14Z)); PC(20:4(5Z,7E,11Z,14Z)-OH(9)/20:4(8Z,11Z,14Z,17Z)); PC(20:4(5Z,7E,11Z,14Z)-OH(9)/20:5(5Z,8Z,11Z,14Z,17Z)); PC(20:4(5Z,7E,11Z,14Z)-OH(9)/22:0); PC(20:4(5Z,7E,11Z,14Z)-OH(9)/22:1(13Z)); PC(20:4(5Z,7E,11Z,14Z)-OH(9)/22:2(13Z,16Z)); PC(20:4(5Z,7E,11Z,14Z)-OH(9)/22:3(10Z,13Z,16Z)); PC(20:4(5Z,7E,11Z,14Z)-OH(9)/22:4(7Z,10Z,13Z,16Z)); PC(20:4(5Z,7E,11Z,14Z)-OH(9)/22:5(4Z,7Z,10Z,13Z,16Z)); PC(20:4(5Z,7E,11Z,14Z)-OH(9)/22:5(7Z,10Z,13Z,16Z,19Z)); PC(20:4(5Z,7E,11Z,14Z)-OH(9)/22:6(4Z,7Z,10Z,13Z,16Z,19Z)); PC(20:4(5Z,7E,11Z,14Z)-OH(9)/24:0); PC(20:4(5Z,7E,11Z,14Z)-OH(9)/24:1(15Z)); PC(20:4(5Z,7E,11Z,14Z)-OH(9)/2:0); PC(20:4(5Z,7E,11Z,14Z)-OH(9)/DiMe(11,3)); PC(20:4(5Z,7E,11Z,14Z)-OH(9)/DiMe(11,5)); PC(20:4(5Z,7E,11Z,14Z)-OH(9)/DiMe(13,5)); PC(20:4(5Z,7E,11Z,14Z)-OH(9)/DiMe(9,3)); PC(20:4(5Z,7E,11Z,14Z)-OH(9)/DiMe(9,5)); PC(20:4(5Z,7E,11Z,14Z)-OH(9)/P-16:0); PC(20:4(5Z,7E,11Z,14Z)-OH(9)/P-18:0); PC(20:4(5Z,7E,11Z,14Z)-OH(9)/P-18:1(11Z)); PC(20:4(5Z,7E,11Z,14Z)-OH(9)/P-18:1(9Z)); PC(20:4(5Z,8Z,10E,14Z)-OH(12S)/14:0); PC(20:4(5Z,8Z,10E,14Z)-OH(12S)/14:1(9Z)); PC(20:4(5Z,8Z,10E,14Z)-OH(12S)/15:0); PC(20:4(5Z,8Z,10E,14Z)-OH(12S)/16:0); PC(20:4(5Z,8Z,10E,14Z)-OH(12S)/16:1(9Z)); PC(20:4(5Z,8Z,10E,14Z)-OH(12S)/17:0); PC(20:4(5Z,8Z,10E,14Z)-OH(12S)/18:0); PC(20:4(5Z,8Z,10E,14Z)-OH(12S)/18:1(11Z)); PC(20:4(5Z,8Z,10E,14Z)-OH(12S)/18:1(9Z)); PC(20:4(5Z,8Z,10E,14Z)-OH(12S)/18:2(9Z,12Z)); PC(20:4(5Z,8Z,10E,14Z)-OH(12S)/18:3(6Z,9Z,12Z)); PC(20:4(5Z,8Z,10E,14Z)-OH(12S)/18:3(9Z,12Z,15Z)); PC(20:4(5Z,8Z,10E,14Z)-OH(12S)/18:4(6Z,9Z,12Z,15Z)); PC(20:4(5Z,8Z,10E,14Z)-OH(12S)/20:0); PC(20:4(5Z,8Z,10E,14Z)-OH(12S)/20:1(11Z)); PC(20:4(5Z,8Z,10E,14Z)-OH(12S)/20:2(11Z,14Z)); PC(20:4(5Z,8Z,10E,14Z)-OH(12S)/20:3(5Z,8Z,11Z)); PC(20:4(5Z,8Z,10E,14Z)-OH(12S)/20:3(8Z,11Z,14Z)); PC(20:4(5Z,8Z,10E,14Z)-OH(12S)/20:4(5Z,8Z,11Z,14Z)); PC(20:4(5Z,8Z,10E,14Z)-OH(12S)/20:4(8Z,11Z,14Z,17Z)); PC(20:4(5Z,8Z,10E,14Z)-OH(12S)/20:5(5Z,8Z,11Z,14Z,17Z)); PC(20:4(5Z,8Z,10E,14Z)-OH(12S)/22:0); PC(20:4(5Z,8Z,10E,14Z)-OH(12S)/22:1(13Z)); PC(20:4(5Z,8Z,10E,14Z)-OH(12S)/22:2(13Z,16Z)); PC(20:4(5Z,8Z,10E,14Z)-OH(12S)/22:3(10Z,13Z,16Z)); PC(20:4(5Z,8Z,10E,14Z)-OH(12S)/22:4(7Z,10Z,13Z,16Z)); PC(20:4(5Z,8Z,10E,14Z)-OH(12S)/22:5(4Z,7Z,10Z,13Z,16Z)); PC(20:4(5Z,8Z,10E,14Z)-OH(12S)/22:5(7Z,10Z,13Z,16Z,19Z)); PC(20:4(5Z,8Z,10E,14Z)-OH(12S)/22:6(4Z,7Z,10Z,13Z,16Z,19Z)); PC(20:4(5Z,8Z,10E,14Z)-OH(12S)/24:0); PC(20:4(5Z,8Z,10E,14Z)-OH(12S)/24:1(15Z)); PC(20:4(5Z,8Z,10E,14Z)-OH(12S)/2:0); PC(20:4(5Z,8Z,10E,14Z)-OH(12S)/DiMe(11,3)); PC(20:4(5Z,8Z,10E,14Z)-OH(12S)/DiMe(11,5)); PC(20:4(5Z,8Z,10E,14Z)-OH(12S)/DiMe(13,5)); PC(20:4(5Z,8Z,10E,14Z)-OH(12S)/DiMe(9,3)); PC(20:4(5Z,8Z,10E,14Z)-OH(12S)/DiMe(9,5)); PC(20:4(5Z,8Z,10E,14Z)-OH(12S)/P-16:0); PC(20:4(5Z,8Z,10E,14Z)-OH(12S)/P-18:0); PC(20:4(5Z,8Z,10E,14Z)-OH(12S)/P-18:1(11Z)); PC(20:4(5Z,8Z,10E,14Z)-OH(12S)/P-18:1(9Z)); PC(20:4(5Z,8Z,11Z,13E)+=O(15)/14:0); PC(20:4(5Z,8Z,11Z,13E)+=O(15)/14:1(9Z)); PC(20:4(5Z,8Z,11Z,13E)+=O(15)/15:0); PC(20:4(5Z,8Z,11Z,13E)+=O(15)/16:0); PC(20:4(5Z,8Z,11Z,13E)+=O(15)/16:1(9Z)); PC(20:4(5Z,8Z,11Z,13E)+=O(15)/17:0); PC(20:4(5Z,8Z,11Z,13E)+=O(15)/18:0); PC(20:4(5Z,8Z,11Z,13E)+=O(15)/18:1(11Z)); PC(20:4(5Z,8Z,11Z,13E)+=O(15)/18:1(9Z)); PC(20:4(5Z,8Z,11Z,13E)+=O(15)/18:2(9Z,12Z)); PC(20:4(5Z,8Z,11Z,13E)+=O(15)/18:3(6Z,9Z,12Z)); PC(20:4(5Z,8Z,11Z,13E)+=O(15)/18:3(9Z,12Z,15Z)); PC(20:4(5Z,8Z,11Z,13E)+=O(15)/18:4(6Z,9Z,12Z,15Z)); PC(20:4(5Z,8Z,11Z,13E)+=O(15)/20:0); PC(20:4(5Z,8Z,11Z,13E)+=O(15)/20:1(11Z)); PC(20:4(5Z,8Z,11Z,13E)+=O(15)/20:2(11Z,14Z)); PC(20:4(5Z,8Z,11Z,13E)+=O(15)/20:3(5Z,8Z,11Z)); PC(20:4(5Z,8Z,11Z,13E)+=O(15)/20:3(8Z,11Z,14Z)); PC(20:4(5Z,8Z,11Z,13E)+=O(15)/20:4(5Z,8Z,11Z,14Z)); PC(20:4(5Z,8Z,11Z,13E)+=O(15)/20:4(8Z,11Z,14Z,17Z)); PC(20:4(5Z,8Z,11Z,13E)+=O(15)/20:5(5Z,8Z,11Z,14Z,17Z)); PC(20:4(5Z,8Z,11Z,13E)+=O(15)/22:0); PC(20:4(5Z,8Z,11Z,13E)+=O(15)/22:1(13Z)); PC(20:4(5Z,8Z,11Z,13E)+=O(15)/22:2(13Z,16Z)); PC(20:4(5Z,8Z,11Z,13E)+=O(15)/22:4(7Z,10Z,13Z,16Z)); PC(20:4(5Z,8Z,11Z,13E)+=O(15)/22:5(4Z,7Z,10Z,13Z,16Z)); PC(20:4(5Z,8Z,11Z,13E)+=O(15)/22:5(7Z,10Z,13Z,16Z,19Z)); PC(20:4(5Z,8Z,11Z,13E)+=O(15)/22:6(4Z,7Z,10Z,13Z,16Z,19Z)); PC(20:4(5Z,8Z,11Z,13E)+=O(15)/24:0); PC(20:4(5Z,8Z,11Z,13E)+=O(15)/24:1(15Z)); PC(20:4(5Z,8Z,11Z,13E)+=O(15)/2:0); PC(20:4(5Z,8Z,11Z,13E)+=O(15)/DiMe(11,3)); PC(20:4(5Z,8Z,11Z,13E)+=O(15)/DiMe(11,5)); PC(20:4(5Z,8Z,11Z,13E)+=O(15)/DiMe(13,5)); PC(20:4(5Z,8Z,11Z,13E)+=O(15)/DiMe(9,3)); PC(20:4(5Z,8Z,11Z,13E)+=O(15)/DiMe(9,5)); PC(20:4(5Z,8Z,11Z,13E)+=O(15)/P-16:0); PC(20:4(5Z,8Z,11Z,13E)+=O(15)/P-18:0); PC(20:4(5Z,8Z,11Z,13E)+=O(15)/P-18:1(11Z)); PC(20:4(5Z,8Z,11Z,13E)+=O(15)/P-18:1(9Z)); PC(20:4(5Z,8Z,11Z,13E)-OH(15S)/14:0); PC(20:4(5Z,8Z,11Z,13E)-OH(15S)/14:1(9Z)); PC(20:4(5Z,8Z,11Z,13E)-OH(15S)/15:0); PC(20:4(5Z,8Z,11Z,13E)-OH(15S)/16:0); PC(20:4(5Z,8Z,11Z,13E)-OH(15S)/16:1(9Z)); PC(20:4(5Z,8Z,11Z,13E)-OH(15S)/17:0); PC(20:4(5Z,8Z,11Z,13E)-OH(15S)/18:0); PC(20:4(5Z,8Z,11Z,13E)-OH(15S)/18:1(11Z)); PC(20:4(5Z,8Z,11Z,13E)-OH(15S)/18:1(9Z)); PC(20:4(5Z,8Z,11Z,13E)-OH(15S)/18:2(9Z,12Z)); PC(20:4(5Z,8Z,11Z,13E)-OH(15S)/18:3(6Z,9Z,12Z)); PC(20:4(5Z,8Z,11Z,13E)-OH(15S)/18:3(9Z,12Z,15Z)); PC(20:4(5Z,8Z,11Z,13E)-OH(15S)/18:4(6Z,9Z,12Z,15Z)); PC(20:4(5Z,8Z,11Z,13E)-OH(15S)/20:0); PC(20:4(5Z,8Z,11Z,13E)-OH(15S)/20:1(11Z)); PC(20:4(5Z,8Z,11Z,13E)-OH(15S)/20:2(11Z,14Z)); PC(20:4(5Z,8Z,11Z,13E)-OH(15S)/20:3(5Z,8Z,11Z)); PC(20:4(5Z,8Z,11Z,13E)-OH(15S)/20:3(8Z,11Z,14Z)); PC(20:4(5Z,8Z,11Z,13E)-OH(15S)/20:4(5Z,8Z,11Z,14Z)); PC(20:4(5Z,8Z,11Z,13E)-OH(15S)/20:4(8Z,11Z,14Z,17Z)); PC(20:4(5Z,8Z,11Z,13E)-OH(15S)/20:5(5Z,8Z,11Z,14Z,17Z)); PC(20:4(5Z,8Z,11Z,13E)-OH(15S)/22:0); PC(20:4(5Z,8Z,11Z,13E)-OH(15S)/22:1(13Z)); PC(20:4(5Z,8Z,11Z,13E)-OH(15S)/22:2(13Z,16Z)); PC(20:4(5Z,8Z,11Z,13E)-OH(15S)/22:3(10Z,13Z,16Z)); PC(20:4(5Z,8Z,11Z,13E)-OH(15S)/22:4(7Z,10Z,13Z,16Z)); PC(20:4(5Z,8Z,11Z,13E)-OH(15S)/22:5(4Z,7Z,10Z,13Z,16Z)); PC(20:4(5Z,8Z,11Z,13E)-OH(15S)/22:5(7Z,10Z,13Z,16Z,19Z)); PC(20:4(5Z,8Z,11Z,13E)-OH(15S)/22:6(4Z,7Z,10Z,13Z,16Z,19Z)); PC(20:4(5Z,8Z,11Z,13E)-OH(15S)/24:0); PC(20:4(5Z,8Z,11Z,13E)-OH(15S)/24:1(15Z)); PC(20:4(5Z,8Z,11Z,13E)-OH(15S)/2:0); PC(20:4(5Z,8Z,11Z,13E)-OH(15S)/DiMe(11,3)); PC(20:4(5Z,8Z,11Z,13E)-OH(15S)/DiMe(11,5)); PC(20:4(5Z,8Z,11Z,13E)-OH(15S)/DiMe(13,5)); PC(20:4(5Z,8Z,11Z,13E)-OH(15S)/DiMe(9,3)); PC(20:4(5Z,8Z,11Z,13E)-OH(15S)/DiMe(9,5)); PC(20:4(5Z,8Z,11Z,13E)-OH(15S)/P-16:0); PC(20:4(5Z,8Z,11Z,13E)-OH(15S)/P-18:0); PC(20:4(5Z,8Z,11Z,13E)-OH(15S)/P-18:1(11Z)); PC(20:4(5Z,8Z,11Z,13E)-OH(15S)/P-18:1(9Z)); PC(20:4(5Z,8Z,11Z,14Z)-OH(16R)/14:0); PC(20:4(5Z,8Z,11Z,14Z)-OH(16R)/14:1(9Z)); PC(20:4(5Z,8Z,11Z,14Z)-OH(16R)/15:0); PC(20:4(5Z,8Z,11Z,14Z)-OH(16R)/16:0); PC(20:4(5Z,8Z,11Z,14Z)-OH(16R)/16:1(9Z)); PC(20:4(5Z,8Z,11Z,14Z)-OH(16R)/17:0); PC(20:4(5Z,8Z,11Z,14Z)-OH(16R)/18:0); PC(20:4(5Z,8Z,11Z,14Z)-OH(16R)/18:1(11Z)); PC(20:4(5Z,8Z,11Z,14Z)-OH(16R)/18:1(9Z)); PC(20:4(5Z,8Z,11Z,14Z)-OH(16R)/18:2(9Z,12Z)); PC(20:4(5Z,8Z,11Z,14Z)-OH(16R)/18:3(6Z,9Z,12Z)); PC(20:4(5Z,8Z,11Z,14Z)-OH(16R)/18:3(9Z,12Z,15Z)); PC(20:4(5Z,8Z,11Z,14Z)-OH(16R)/18:4(6Z,9Z,12Z,15Z)); PC(20:4(5Z,8Z,11Z,14Z)-OH(16R)/20:0); PC(20:4(5Z,8Z,11Z,14Z)-OH(16R)/20:1(11Z)); PC(20:4(5Z,8Z,11Z,14Z)-OH(16R)/20:2(11Z,14Z)); PC(20:4(5Z,8Z,11Z,14Z)-OH(16R)/20:3(5Z,8Z,11Z)); PC(20:4(5Z,8Z,11Z,14Z)-OH(16R)/20:3(8Z,11Z,14Z)); PC(20:4(5Z,8Z,11Z,14Z)-OH(16R)/20:4(5Z,8Z,11Z,14Z)); PC(20:4(5Z,8Z,11Z,14Z)-OH(16R)/20:4(8Z,11Z,14Z,17Z)); PC(20:4(5Z,8Z,11Z,14Z)-OH(16R)/20:5(5Z,8Z,11Z,14Z,17Z)); PC(20:4(5Z,8Z,11Z,14Z)-OH(16R)/22:0); PC(20:4(5Z,8Z,11Z,14Z)-OH(16R)/22:1(13Z)); PC(20:4(5Z,8Z,11Z,14Z)-OH(16R)/22:2(13Z,16Z)); PC(20:4(5Z,8Z,11Z,14Z)-OH(16R)/22:3(10Z,13Z,16Z)); PC(20:4(5Z,8Z,11Z,14Z)-OH(16R)/22:4(7Z,10Z,13Z,16Z)); PC(20:4(5Z,8Z,11Z,14Z)-OH(16R)/22:5(4Z,7Z,10Z,13Z,16Z)); PC(20:4(5Z,8Z,11Z,14Z)-OH(16R)/22:5(7Z,10Z,13Z,16Z,19Z)); PC(20:4(5Z,8Z,11Z,14Z)-OH(16R)/22:6(4Z,7Z,10Z,13Z,16Z,19Z)); PC(20:4(5Z,8Z,11Z,14Z)-OH(16R)/24:0); PC(20:4(5Z,8Z,11Z,14Z)-OH(16R)/24:1(15Z)); PC(20:4(5Z,8Z,11Z,14Z)-OH(16R)/2:0); PC(20:4(5Z,8Z,11Z,14Z)-OH(16R)/DiMe(11,3)); PC(20:4(5Z,8Z,11Z,14Z)-OH(16R)/DiMe(11,5)); PC(20:4(5Z,8Z,11Z,14Z)-OH(16R)/DiMe(13,5)); PC(20:4(5Z,8Z,11Z,14Z)-OH(16R)/DiMe(9,3)); PC(20:4(5Z,8Z,11Z,14Z)-OH(16R)/DiMe(9,5)); PC(20:4(5Z,8Z,11Z,14Z)-OH(16R)/P-16:0); PC(20:4(5Z,8Z,11Z,14Z)-OH(16R)/P-18:0); PC(20:4(5Z,8Z,11Z,14Z)-OH(16R)/P-18:1(11Z)); PC(20:4(5Z,8Z,11Z,14Z)-OH(16R)/P-18:1(9Z)); PC(20:4(5Z,8Z,11Z,14Z)-OH(17)/14:0); PC(20:4(5Z,8Z,11Z,14Z)-OH(17)/14:1(9Z)); PC(20:4(5Z,8Z,11Z,14Z)-OH(17)/15:0); PC(20:4(5Z,8Z,11Z,14Z)-OH(17)/16:0); PC(20:4(5Z,8Z,11Z,14Z)-OH(17)/16:1(9Z)); PC(20:4(5Z,8Z,11Z,14Z)-OH(17)/17:0); PC(20:4(5Z,8Z,11Z,14Z)-OH(17)/18:0); PC(20:4(5Z,8Z,11Z,14Z)-OH(17)/18:1(11Z)); PC(20:4(5Z,8Z,11Z,14Z)-OH(17)/18:1(9Z)); PC(20:4(5Z,8Z,11Z,14Z)-OH(17)/18:2(9Z,12Z)); PC(20:4(5Z,8Z,11Z,14Z)-OH(17)/18:3(6Z,9Z,12Z)); PC(20:4(5Z,8Z,11Z,14Z)-OH(17)/18:3(9Z,12Z,15Z)); PC(20:4(5Z,8Z,11Z,14Z)-OH(17)/18:4(6Z,9Z,12Z,15Z)); PC(20:4(5Z,8Z,11Z,14Z)-OH(17)/20:0); PC(20:4(5Z,8Z,11Z,14Z)-OH(17)/20:1(11Z)); PC(20:4(5Z,8Z,11Z,14Z)-OH(17)/20:2(11Z,14Z)); PC(20:4(5Z,8Z,11Z,14Z)-OH(17)/20:3(5Z,8Z,11Z)); PC(20:4(5Z,8Z,11Z,14Z)-OH(17)/20:3(8Z,11Z,14Z)); PC(20:4(5Z,8Z,11Z,14Z)-OH(17)/20:4(5Z,8Z,11Z,14Z)); PC(20:4(5Z,8Z,11Z,14Z)-OH(17)/20:4(8Z,11Z,14Z,17Z)); PC(20:4(5Z,8Z,11Z,14Z)-OH(17)/20:5(5Z,8Z,11Z,14Z,17Z)); PC(20:4(5Z,8Z,11Z,14Z)-OH(17)/22:0); PC(20:4(5Z,8Z,11Z,14Z)-OH(17)/22:1(13Z)); PC(20:4(5Z,8Z,11Z,14Z)-OH(17)/22:2(13Z,16Z)); PC(20:4(5Z,8Z,11Z,14Z)-OH(17)/22:3(10Z,13Z,16Z)); PC(20:4(5Z,8Z,11Z,14Z)-OH(17)/22:4(7Z,10Z,13Z,16Z)); PC(20:4(5Z,8Z,11Z,14Z)-OH(17)/22:5(4Z,7Z,10Z,13Z,16Z)); PC(20:4(5Z,8Z,11Z,14Z)-OH(17)/22:5(7Z,10Z,13Z,16Z,19Z)); PC(20:4(5Z,8Z,11Z,14Z)-OH(17)/22:6(4Z,7Z,10Z,13Z,16Z,19Z)); PC(20:4(5Z,8Z,11Z,14Z)-OH(17)/24:0); PC(20:4(5Z,8Z,11Z,14Z)-OH(17)/24:1(15Z)); PC(20:4(5Z,8Z,11Z,14Z)-OH(17)/2:0); PC(20:4(5Z,8Z,11Z,14Z)-OH(17)/DiMe(11,3)); PC(20:4(5Z,8Z,11Z,14Z)-OH(17)/DiMe(11,5)); PC(20:4(5Z,8Z,11Z,14Z)-OH(17)/DiMe(13,5)); PC(20:4(5Z,8Z,11Z,14Z)-OH(17)/DiMe(9,3)); PC(20:4(5Z,8Z,11Z,14Z)-OH(17)/DiMe(9,5)); PC(20:4(5Z,8Z,11Z,14Z)-OH(17)/P-16:0); PC(20:4(5Z,8Z,11Z,14Z)-OH(17)/P-18:0); PC(20:4(5Z,8Z,11Z,14Z)-OH(17)/P-18:1(11Z)); PC(20:4(5Z,8Z,11Z,14Z)-OH(17)/P-18:1(9Z)); PC(20:4(5Z,8Z,11Z,14Z)-OH(18R)/14:0); PC(20:4(5Z,8Z,11Z,14Z)-OH(18R)/14:1(9Z)); PC(20:4(5Z,8Z,11Z,14Z)-OH(18R)/15:0); PC(20:4(5Z,8Z,11Z,14Z)-OH(18R)/16:0); PC(20:4(5Z,8Z,11Z,14Z)-OH(18R)/16:1(9Z)); PC(20:4(5Z,8Z,11Z,14Z)-OH(18R)/17:0); PC(20:4(5Z,8Z,11Z,14Z)-OH(18R)/18:0); PC(20:4(5Z,8Z,11Z,14Z)-OH(18R)/18:1(11Z)); PC(20:4(5Z,8Z,11Z,14Z)-OH(18R)/18:1(9Z)); PC(20:4(5Z,8Z,11Z,14Z)-OH(18R)/18:2(9Z,12Z)); PC(20:4(5Z,8Z,11Z,14Z)-OH(18R)/18:3(6Z,9Z,12Z)); PC(20:4(5Z,8Z,11Z,14Z)-OH(18R)/18:3(9Z,12Z,15Z)); PC(20:4(5Z,8Z,11Z,14Z)-OH(18R)/18:4(6Z,9Z,12Z,15Z)); PC(20:4(5Z,8Z,11Z,14Z)-OH(18R)/20:0); PC(20:4(5Z,8Z,11Z,14Z)-OH(18R)/20:1(11Z)); PC(20:4(5Z,8Z,11Z,14Z)-OH(18R)/20:2(11Z,14Z)); PC(20:4(5Z,8Z,11Z,14Z)-OH(18R)/20:3(5Z,8Z,11Z)); PC(20:4(5Z,8Z,11Z,14Z)-OH(18R)/20:3(8Z,11Z,14Z)); PC(20:4(5Z,8Z,11Z,14Z)-OH(18R)/20:4(5Z,8Z,11Z,14Z)); PC(20:4(5Z,8Z,11Z,14Z)-OH(18R)/20:4(8Z,11Z,14Z,17Z)); PC(20:4(5Z,8Z,11Z,14Z)-OH(18R)/20:5(5Z,8Z,11Z,14Z,17Z)); PC(20:4(5Z,8Z,11Z,14Z)-OH(18R)/22:0); PC(20:4(5Z,8Z,11Z,14Z)-OH(18R)/22:1(13Z)); PC(20:4(5Z,8Z,11Z,14Z)-OH(18R)/22:2(13Z,16Z)); PC(20:4(5Z,8Z,11Z,14Z)-OH(18R)/22:3(10Z,13Z,16Z)); PC(20:4(5Z,8Z,11Z,14Z)-OH(18R)/22:4(7Z,10Z,13Z,16Z)); PC(20:4(5Z,8Z,11Z,14Z)-OH(18R)/22:5(4Z,7Z,10Z,13Z,16Z)); PC(20:4(5Z,8Z,11Z,14Z)-OH(18R)/22:5(7Z,10Z,13Z,16Z,19Z)); PC(20:4(5Z,8Z,11Z,14Z)-OH(18R)/22:6(4Z,7Z,10Z,13Z,16Z,19Z)); PC(20:4(5Z,8Z,11Z,14Z)-OH(18R)/24:0); PC(20:4(5Z,8Z,11Z,14Z)-OH(18R)/24:1(15Z)); PC(20:4(5Z,8Z,11Z,14Z)-OH(18R)/2:0); PC(20:4(5Z,8Z,11Z,14Z)-OH(18R)/DiMe(11,3)); PC(20:4(5Z,8Z,11Z,14Z)-OH(18R)/DiMe(11,5)); PC(20:4(5Z,8Z,11Z,14Z)-OH(18R)/DiMe(13,5)); PC(20:4(5Z,8Z,11Z,14Z)-OH(18R)/DiMe(9,3)); PC(20:4(5Z,8Z,11Z,14Z)-OH(18R)/DiMe(9,5)); PC(20:4(5Z,8Z,11Z,14Z)-OH(18R)/P-16:0); PC(20:4(5Z,8Z,11Z,14Z)-OH(18R)/P-18:0); PC(20:4(5Z,8Z,11Z,14Z)-OH(18R)/P-18:1(11Z)); PC(20:4(5Z,8Z,11Z,14Z)-OH(18R)/P-18:1(9Z)); PC(20:4(5Z,8Z,11Z,14Z)-OH(19S)/14:0); PC(20:4(5Z,8Z,11Z,14Z)-OH(19S)/14:1(9Z)); PC(20:4(5Z,8Z,11Z,14Z)-OH(19S)/15:0); PC(20:4(5Z,8Z,11Z,14Z)-OH(19S)/16:0); PC(20:4(5Z,8Z,11Z,14Z)-OH(19S)/16:1(9Z)); PC(20:4(5Z,8Z,11Z,14Z)-OH(19S)/17:0); PC(20:4(5Z,8Z,11Z,14Z)-OH(19S)/18:0); PC(20:4(5Z,8Z,11Z,14Z)-OH(19S)/18:1(11Z)); PC(20:4(5Z,8Z,11Z,14Z)-OH(19S)/18:1(9Z)); PC(20:4(5Z,8Z,11Z,14Z)-OH(19S)/18:2(9Z,12Z)); PC(20:4(5Z,8Z,11Z,14Z)-OH(19S)/18:3(6Z,9Z,12Z)); PC(20:4(5Z,8Z,11Z,14Z)-OH(19S)/18:3(9Z,12Z,15Z)); PC(20:4(5Z,8Z,11Z,14Z)-OH(19S)/18:4(6Z,9Z,12Z,15Z)); PC(20:4(5Z,8Z,11Z,14Z)-OH(19S)/20:0); PC(20:4(5Z,8Z,11Z,14Z)-OH(19S)/20:1(11Z)); PC(20:4(5Z,8Z,11Z,14Z)-OH(19S)/20:2(11Z,14Z)); PC(20:4(5Z,8Z,11Z,14Z)-OH(19S)/20:3(5Z,8Z,11Z)); PC(20:4(5Z,8Z,11Z,14Z)-OH(19S)/20:3(8Z,11Z,14Z)); PC(20:4(5Z,8Z,11Z,14Z)-OH(19S)/20:4(5Z,8Z,11Z,14Z)); PC(20:4(5Z,8Z,11Z,14Z)-OH(19S)/20:4(8Z,11Z,14Z,17Z)); PC(20:4(5Z,8Z,11Z,14Z)-OH(19S)/20:5(5Z,8Z,11Z,14Z,17Z)); PC(20:4(5Z,8Z,11Z,14Z)-OH(19S)/22:0); PC(20:4(5Z,8Z,11Z,14Z)-OH(19S)/22:1(13Z)); PC(20:4(5Z,8Z,11Z,14Z)-OH(19S)/22:2(13Z,16Z)); PC(20:4(5Z,8Z,11Z,14Z)-OH(19S)/22:3(10Z,13Z,16Z)); PC(20:4(5Z,8Z,11Z,14Z)-OH(19S)/22:4(7Z,10Z,13Z,16Z))